2-Oxocarboxylic acid metabolism - Prevotella dentalis
KEGG pathway pdt01210
Organism: Prevotella dentalis (Prokaryotes > Bacteria > Bacteroidota > Prevotella)
Genes are placed on KEGG's reference pathway by orthology. The organism may not use every step.
Class: Pathway map

[Valine/isoleucine biosynthesis, pyruvate => valine / 2-oxobutanoate => isoleucine (module M00019, complete in this genome)]
1) Pyruvate => (S)-2-Acetolactate. (S)-2-Acetolactate + CO2 <=> 2 Pyruvate (R00226, EC 2.2.1.6). Catalysed by acetolactate synthase I/II/III large subunit: Prede_0816; acetolactate synthase I/III small subunit: Prede_0815.
2) (S)-2-Acetolactate <=> 3-Hydroxy-3-methyl-2-oxobutanoic acid (R05071, EC 1.1.1.86). Catalysed by ketol-acid reductoisomerase: Prede_0813.
3) 3-Hydroxy-3-methyl-2-oxobutanoic acid => (R)-2,3-Dihydroxy-3-methylbutanoate. (R)-2,3-Dihydroxy-3-methylbutanoate + NADP+ <=> 3-Hydroxy-3-methyl-2-oxobutanoic acid + NADPH + H+ (R04440, EC 1.1.1.86). Catalysed by ketol-acid reductoisomerase: Prede_0813.
  Alternative to steps 2-3: (S)-2-Acetolactate => (R)-2,3-Dihydroxy-3-methylbutanoate. (R)-2,3-Dihydroxy-3-methylbutanoate + NADP+ <=> (S)-2-Acetolactate + NADPH + H+ (R04439, EC 1.1.1.86). Catalysed by ketol-acid reductoisomerase: Prede_0813.
4) (R)-2,3-Dihydroxy-3-methylbutanoate => 3-Methyl-2-oxobutanoic acid. (R)-2,3-Dihydroxy-3-methylbutanoate <=> 3-Methyl-2-oxobutanoic acid + H2O (R04441, EC 4.2.1.9). Catalysed by dihydroxy-acid dehydratase: Prede_0817.
5) 3-Methyl-2-oxobutanoic acid <=> L-Valine. L-Valine + 2-Oxoglutarate <=> 3-Methyl-2-oxobutanoic acid + L-Glutamate (R01214, EC 2.6.1.42). Catalysed by branched-chain amino acid aminotransferase: Prede_0441.
6) New starting compound: 2-Oxobutanoate => (S)-2-Aceto-2-hydroxybutanoate. Pyruvate + 2-Oxobutanoate <=> (S)-2-Aceto-2-hydroxybutanoate + CO2 (R08648, EC 2.2.1.6). Catalysed by acetolactate synthase I/II/III large subunit: Prede_0816; acetolactate synthase I/III small subunit: Prede_0815.
7) (S)-2-Aceto-2-hydroxybutanoate <=> (R)-3-Hydroxy-3-methyl-2-oxopentanoate (R05069, EC 1.1.1.86). Catalysed by ketol-acid reductoisomerase: Prede_0813.
8) (R)-3-Hydroxy-3-methyl-2-oxopentanoate => (R)-2,3-Dihydroxy-3-methylpentanoate. (R)-2,3-Dihydroxy-3-methylpentanoate + NADP+ <=> (R)-3-Hydroxy-3-methyl-2-oxopentanoate + NADPH + H+ (R05068, EC 1.1.1.86). Catalysed by ketol-acid reductoisomerase: Prede_0813.
9) (R)-2,3-Dihydroxy-3-methylpentanoate => (S)-3-Methyl-2-oxopentanoic acid. (R)-2,3-Dihydroxy-3-methylpentanoate <=> (S)-3-Methyl-2-oxopentanoic acid + H2O (R05070, EC 4.2.1.9). Catalysed by dihydroxy-acid dehydratase: Prede_0817.
10) (S)-3-Methyl-2-oxopentanoic acid <=> L-Isoleucine. L-Isoleucine + 2-Oxoglutarate <=> (S)-3-Methyl-2-oxopentanoic acid + L-Glutamate (R02199, EC 2.6.1.42). Catalysed by branched-chain amino acid aminotransferase: Prede_0441.

[Citrate cycle, first carbon oxidation, oxaloacetate => 2-oxoglutarate (module M00010, complete in this genome)]
1) Oxaloacetate + Acetyl-CoA => Citrate. Citrate + CoA <=> Acetyl-CoA + H2O + Oxaloacetate (R00351, EC 2.3.3.1). Catalysed by citrate synthase: Prede_2250.
2) Citrate => Isocitrate. Citrate <=> cis-Aconitate + H2O (R01325, EC 4.2.1.3). Catalysed by aconitate hydratase: Prede_2249. Then: Isocitrate <=> cis-Aconitate + H2O (R01900, EC 4.2.1.3). Catalysed by aconitate hydratase: Prede_2249. Alternatively: Citrate <=> Isocitrate (R01324, EC 4.2.1.3). Catalysed by aconitate hydratase: Prede_2249.
3) Isocitrate => 2-Oxoglutarate. Isocitrate + NADP+ <=> Oxalosuccinate + NADPH + H+ (R01899, EC 1.1.1.42). Catalysed by isocitrate dehydrogenase: Prede_1103. Then: Oxalosuccinate <=> 2-Oxoglutarate + CO2 (R00268, EC 1.1.1.42). Catalysed by isocitrate dehydrogenase: Prede_1103. Alternatively: Isocitrate + NADP+ <=> 2-Oxoglutarate + CO2 + NADPH + H+ (R00267, EC 1.1.1.42). Catalysed by isocitrate dehydrogenase: Prede_1103.

[Isoleucine biosynthesis, pyruvate => 2-oxobutanoate (module M00535, complete in this genome)]
1) Pyruvate => (R)-2-Methylmalate. Acetyl-CoA + Pyruvate + H2O <=> (R)-2-Methylmalate + CoA (R07399, EC 2.3.3.21). Catalysed by (R)-citramalate synthase: Prede_0774.
2) (R)-2-Methylmalate => 2-Methylmaleate. (R)-2-Methylmalate <=> 2-Methylmaleate + H2O (R03896, EC 4.2.1.35). Catalysed by 3-isopropylmalate/(R)-2-methylmalate dehydratase large subunit: Prede_0776; 3-isopropylmalate/(R)-2-methylmalate dehydratase small subunit: Prede_0775.
3) 2-Methylmaleate => D-erythro-3-Methylmalate. 2-Methylmaleate + H2O <=> D-erythro-3-Methylmalate (R03898, EC 4.2.1.35). Catalysed by 3-isopropylmalate/(R)-2-methylmalate dehydratase large subunit: Prede_0776; 3-isopropylmalate/(R)-2-methylmalate dehydratase small subunit: Prede_0775.
4) D-erythro-3-Methylmalate => 2-Oxobutanoate. 2-Oxobutanoate + CO2 + NADH + H+ <=> D-erythro-3-Methylmalate + NAD+ (R00994, EC 1.1.1.85). Catalysed by 3-isopropylmalate dehydrogenase: Prede_0773.

[Leucine biosynthesis, 2-oxoisovalerate => 2-oxoisocaproate (module M00432, complete in this genome)]
1) 3-Methyl-2-oxobutanoic acid + Acetyl-CoA => alpha-Isopropylmalate. alpha-Isopropylmalate + CoA <=> Acetyl-CoA + 3-Methyl-2-oxobutanoic acid + H2O (R01213, EC 2.3.3.13). Catalysed by 2-isopropylmalate synthase: Prede_0777.
2) alpha-Isopropylmalate => (2R,3S)-3-Isopropylmalate. alpha-Isopropylmalate <=> 2-Isopropylmaleate + H2O (R03968, EC 4.2.1.33). Catalysed by 3-isopropylmalate/(R)-2-methylmalate dehydratase large subunit: Prede_0776; 3-isopropylmalate/(R)-2-methylmalate dehydratase small subunit: Prede_0775. Then: (2R,3S)-3-Isopropylmalate <=> 2-Isopropylmaleate + H2O (R04001, EC 4.2.1.33). Catalysed by 3-isopropylmalate/(R)-2-methylmalate dehydratase large subunit: Prede_0776; 3-isopropylmalate/(R)-2-methylmalate dehydratase small subunit: Prede_0775.
3) (2R,3S)-3-Isopropylmalate => 4-Methyl-2-oxopentanoate. (2R,3S)-3-Isopropylmalate + NAD+ <=> (2S)-2-Isopropyl-3-oxosuccinate + NADH + H+ (R04426, EC 1.1.1.85). Catalysed by 3-isopropylmalate dehydrogenase: Prede_0773. Then: 4-Methyl-2-oxopentanoate + CO2 <=> (2S)-2-Isopropyl-3-oxosuccinate (R01652). Non-enzymatic.

[Pyruvate oxidation, pyruvate => acetyl-CoA (module M00307, complete in this genome)]
1) Pyruvate + Thiamin diphosphate => 2-(alpha-Hydroxyethyl)thiamine diphosphate. Pyruvate + Thiamin diphosphate <=> 2-(alpha-Hydroxyethyl)thiamine diphosphate + CO2 (R00014, EC 2.2.1.6). Catalysed by acetolactate synthase I/II/III large subunit: Prede_0816; acetolactate synthase I/III small subunit: Prede_0815.
2) 2-(alpha-Hydroxyethyl)thiamine diphosphate + Enzyme N6-(lipoyl)lysine => [Dihydrolipoyllysine-residue acetyltransferase] S-acetyldihydrolipoyllysine + Thiamin diphosphate. Reaction R03270. No gene is listed for this step.
3) [Dihydrolipoyllysine-residue acetyltransferase] S-acetyldihydrolipoyllysine => Acetyl-CoA + Enzyme N6-(dihydrolipoyl)lysine. Reaction R02569. No gene is listed for this step.
  Alternative to steps 1-3: Pyruvate => Acetyl-CoA. Pyruvate + CoA + NAD+ <=> Acetyl-CoA + CO2 + NADH + H+ (R00209, EC 1.2.1.104). Catalysed by dihydrolipoyl dehydrogenase: Prede_1945. Alternatively: 2 Reduced ferredoxin + Acetyl-CoA + CO2 + 2 H+ <=> 2 Oxidized ferredoxin + Pyruvate + CoA (R01196, EC 1.2.7.1, 1.2.7.11). Catalysed by 2-oxoglutarate/2-oxoacid ferredoxin oxidoreductase subunit alpha: Prede_1278; 2-oxoglutarate/2-oxoacid ferredoxin oxidoreductase subunit beta: Prede_1279; pyruvate-ferredoxin/flavodoxin oxidoreductase: Prede_0807. Alternatively: Pyruvate + CoA + Oxidized flavodoxin <=> Acetyl-CoA + CO2 + Reduced flavodoxin (R10866, EC 1.2.8.1). Catalysed by pyruvate-ferredoxin/flavodoxin oxidoreductase: Prede_0807.
4) Enzyme N6-(dihydrolipoyl)lysine => Enzyme N6-(lipoyl)lysine. Enzyme N6-(dihydrolipoyl)lysine + NAD+ <=> Enzyme N6-(lipoyl)lysine + NADH + H+ (R07618, EC 1.8.1.4). Catalysed by dihydrolipoyl dehydrogenase: Prede_1945.

[Ornithine biosynthesis, glutamate => ornithine (module M00028, partly present)]
1) L-Glutamate => N-Acetyl-L-glutamate. Reaction R00259. No gene is listed for this step.
2) N-Acetyl-L-glutamate => N-Acetyl-L-glutamate 5-phosphate. ATP + N-Acetyl-L-glutamate <=> ADP + N-Acetyl-L-glutamate 5-phosphate (R02649, EC 2.7.2.8). Catalysed by acetylglutamate kinase: Prede_0025.
3) N-Acetyl-L-glutamate 5-phosphate => N-Acetyl-L-glutamate 5-semialdehyde. N-Acetyl-L-glutamate 5-semialdehyde + Orthophosphate + NADP+ <=> N-Acetyl-L-glutamate 5-phosphate + NADPH + H+ (R03443, EC 1.2.1.38). Catalysed by N-acetyl-gamma-glutamyl-phosphate reductase: Prede_0157.
4) N-Acetyl-L-glutamate 5-semialdehyde => N-Acetylornithine. N-Acetylornithine + 2-Oxoglutarate <=> N-Acetyl-L-glutamate 5-semialdehyde + L-Glutamate (R02283, EC 2.6.1.11). Catalysed by acetylornithine/N-succinyldiaminopimelate aminotransferase: Prede_0156.
5) N-Acetylornithine => L-Ornithine. N-Acetylornithine + H2O <=> Acetate + L-Ornithine (R00669, EC 3.5.1.16). Catalysed by acetylornithine deacetylase: Prede_0115.

[Further reactions]
  L-Aspartate => 4-Phospho-L-aspartate. ATP + L-Aspartate <=> ADP + 4-Phospho-L-aspartate (R00480, EC 2.7.2.4). Catalysed by aspartate kinase: Prede_0596.
  4-Phospho-L-aspartate => L-Aspartate 4-semialdehyde. L-Aspartate 4-semialdehyde + Orthophosphate + NADP+ <=> 4-Phospho-L-aspartate + NADPH + H+ (R02291, EC 1.2.1.11). Catalysed by aspartate-semialdehyde dehydrogenase: Prede_1060.
  Links 2-Oxoglutarate + L-Phenylalanine and L-Glutamate + Phenylpyruvate. L-Phenylalanine + 2-Oxoglutarate <=> Phenylpyruvate + L-Glutamate (R00694, EC 2.6.1.1). Catalysed by aspartate aminotransferase: Prede_0298, Prede_0536.
  Links 2-Oxoglutarate + L-Tyrosine and L-Glutamate + 3-(4-Hydroxyphenyl)pyruvate. L-Tyrosine + 2-Oxoglutarate <=> 3-(4-Hydroxyphenyl)pyruvate + L-Glutamate (R00734, EC 2.6.1.1). Catalysed by aspartate aminotransferase: Prede_0298, Prede_0536.
  2-Oxoglutarate => Succinyl-CoA. 2 Reduced ferredoxin + Succinyl-CoA + CO2 + 2 H+ <=> 2 Oxidized ferredoxin + 2-Oxoglutarate + CoA (R01197, EC 1.2.7.11, 1.2.7.3). Catalysed by 2-oxoglutarate/2-oxoacid ferredoxin oxidoreductase subunit alpha: Prede_1278; 2-oxoglutarate/2-oxoacid ferredoxin oxidoreductase subunit beta: Prede_1279.
  2-Oxoglutarate => Succinyl-CoA. 2-Oxoglutarate + CoA + NAD+ <=> Succinyl-CoA + CO2 + NADH + H+ (R08549, EC 1.2.1.105). Catalysed by dihydrolipoyl dehydrogenase: Prede_1945.
  2-Oxoadipate => Glutaryl-CoA. 2-Oxoadipate + CoA + NAD+ <=> Glutaryl-CoA + CO2 + NADH + H+ (R01933, EC 1.2.1.-). Catalysed by dihydrolipoyl dehydrogenase: Prede_1945.
  3-Methyl-2-oxobutanoic acid => 2-Methylpropanoyl-CoA. 3-Methyl-2-oxobutanoic acid + CoA + NAD+ <=> 2-Methylpropanoyl-CoA + CO2 + NADH + H+ (R01210, EC 1.2.1.25). Catalysed by dihydrolipoyl dehydrogenase: Prede_1945.
  2-Oxobutanoate <=> (S)-2-Aminobutanoate. (S)-2-Aminobutanoate + 2-Oxoglutarate <=> 2-Oxobutanoate + L-Glutamate (R10991, EC 2.6.1.42). Catalysed by branched-chain amino acid aminotransferase: Prede_0441.
  (S)-3-Methyl-2-oxopentanoic acid => (S)-2-Methylbutanoyl-CoA. (S)-3-Methyl-2-oxopentanoic acid + CoA + NAD+ <=> (S)-2-Methylbutanoyl-CoA + CO2 + NADH + H+ (R03171, EC 1.2.1.25). Catalysed by dihydrolipoyl dehydrogenase: Prede_1945.
  Oxaloacetate <=> L-Aspartate. L-Aspartate + 2-Oxoglutarate <=> Oxaloacetate + L-Glutamate (R00355, EC 2.6.1.1). Catalysed by aspartate aminotransferase: Prede_0298, Prede_0536.
  alpha-Isopropylmalate => (2R,3S)-3-Isopropylmalate. (2R,3S)-3-Isopropylmalate <=> alpha-Isopropylmalate (R10170, EC 4.2.1.33). Catalysed by 3-isopropylmalate/(R)-2-methylmalate dehydratase large subunit: Prede_0776; 3-isopropylmalate/(R)-2-methylmalate dehydratase small subunit: Prede_0775.
  (2R,3S)-3-Isopropylmalate => 4-Methyl-2-oxopentanoate. (2R,3S)-3-Isopropylmalate + NAD+ <=> 4-Methyl-2-oxopentanoate + CO2 + NADH + H+ (R10052, EC 1.1.1.85). Catalysed by 3-isopropylmalate dehydrogenase: Prede_0773.
  4-Methyl-2-oxopentanoate <=> L-Leucine. L-Leucine + 2-Oxoglutarate <=> 4-Methyl-2-oxopentanoate + L-Glutamate (R01090, EC 2.6.1.42). Catalysed by branched-chain amino acid aminotransferase: Prede_0441.
  4-Methyl-2-oxopentanoate => 3-Methylbutanoyl-CoA. 4-Methyl-2-oxopentanoate + CoA + NAD+ <=> 3-Methylbutanoyl-CoA + CO2 + NADH + H+ (R01651, EC 1.2.1.25). Catalysed by dihydrolipoyl dehydrogenase: Prede_1945.
  2-(2'-Methylthio)ethylmalic acid <=> 3-(2'-Methylthio)ethylmalic acid (R08620, EC 4.2.1.170). Catalysed by 3-isopropylmalate/(R)-2-methylmalate dehydratase large subunit: Prede_0776.
  Links 2-Oxo-5-methylthiopentanoic acid and Homomethionine. 2-Oxo-5-methylthiopentanoic acid + L-Amino acid <=> Homomethionine + 2-Oxo acid (R08622, EC 2.6.1.-). Catalysed by branched-chain amino acid aminotransferase: Prede_0441.
  2-(3'-Methylthio)propylmalic acid <=> 3-(3'-Methylthio)propylmalic acid (R08624, EC 4.2.1.170). Catalysed by 3-isopropylmalate/(R)-2-methylmalate dehydratase large subunit: Prede_0776.
  Links 2-Oxo-6-methylthiohexanoic acid and Dihomomethionine. 2-Oxo-6-methylthiohexanoic acid + L-Amino acid <=> Dihomomethionine + 2-Oxo acid (R08626, EC 2.6.1.-). Catalysed by branched-chain amino acid aminotransferase: Prede_0441.
  2-(4'-Methylthio)butylmalic acid <=> 3-(4'-Methylthio)butylmalic acid (R08628, EC 4.2.1.170). Catalysed by 3-isopropylmalate/(R)-2-methylmalate dehydratase large subunit: Prede_0776.
  2-(5'-Methylthio)pentylmalic acid <=> 3-(5'-Methylthio)pentylmalic acid (R08634, EC 4.2.1.170). Catalysed by 3-isopropylmalate/(R)-2-methylmalate dehydratase large subunit: Prede_0776.
  2-(6'-Methylthio)hexylmalic acid <=> 3-(6'-Methylthio)hexylmalic acid (R08641, EC 4.2.1.170). Catalysed by 3-isopropylmalate/(R)-2-methylmalate dehydratase large subunit: Prede_0776.
  2-(7'-Methylthio)heptylmalic acid <=> 3-(7'-Methylthio)heptylmalic acid (R08645, EC 4.2.1.170). Catalysed by 3-isopropylmalate/(R)-2-methylmalate dehydratase large subunit: Prede_0776.

[Modules complete in this genome]
  Valine/isoleucine biosynthesis, pyruvate => valine / 2-oxobutanoate => isoleucine (M00019)
  Citrate cycle, first carbon oxidation, oxaloacetate => 2-oxoglutarate (M00010)
  Isoleucine biosynthesis, pyruvate => 2-oxobutanoate (M00535)
  Leucine biosynthesis, 2-oxoisovalerate => 2-oxoisocaproate (M00432)
  Pyruvate oxidation, pyruvate => acetyl-CoA (M00307)
